One subsystem of Lactobacillus plantarum strain P62 (Tjmoutinho/Lactobacillus), a genome-scale metabolic model of Lactiplantibacillus plantarum: 21 reactions and 29 genes.
The model file names no subsystems; reactions are grouped by the subsystem or pathway that their identifiers have in BiGG, VMH, KEGG or MetaCyc, so a group may be only a fragment of its pathway.

1. ATP:L-aspartate 4-phosphotransferase, EC 2.7.2.4
   ATP + L-Aspartate ⇌ ADP + 4-Phospho-L-aspartate  (cytosol)
   Genes: (1590_._331_._peg_._1670 or 1590_._331_._peg_._2393) or 1590_._331_._peg_._2820

2. L-Aspartate-4-semialdehyde:NADP+ oxidoreductase (phosphorylating), EC 1.2.1.11
   NADPH + H+ + 4-Phospho-L-aspartate → NADP + Phosphate + L-Aspartate4-semialdehyde  (cytosol)
   Genes: 1590_._331_._peg_._2924 or 1590_._331_._peg_._2924

3. L-Homoserine:NAD+ oxidoreductase, EC 1.1.1.3
   NAD + L-Homoserine ⇌ NADH + H+ + L-Aspartate4-semialdehyde  (cytosol)
   Genes: (1590_._331_._peg_._2059 or 1590_._331_._peg_._2897) or (1590_._331_._peg_._2059 or 1590_._331_._peg_._2897)

4. L-Homoserine:NADP+ oxidoreductase, EC 1.1.1.3
   NADP + L-Homoserine ⇌ NADPH + H+ + L-Aspartate4-semialdehyde  (cytosol)
   Genes: (1590_._331_._peg_._2059 or 1590_._331_._peg_._2897) or (1590_._331_._peg_._2059 or 1590_._331_._peg_._2897)

5. ATP:(R)-glycerate 3-phosphotransferase, EC 2.7.1.31
   ATP + Glycerate ⇌ ADP + H+ + 3-Phosphoglycerate  (cytosol)
   Genes: 1590_._331_._peg_._2347

6. 3-Phospho-D-glycerate:NAD+ 2-oxidoreductase, EC 1.1.1.95
   NAD + 3-Phosphoglycerate ⇌ NADH + H+ + 3-Phosphonooxypyruvate  (cytosol)
   Genes: 1590_._331_._peg_._13 or 1590_._331_._peg_._2748

7. 3-Phosphoserine:2-oxoglutarate aminotransferase, EC 2.6.1.52
   2-Oxoglutarate + phosphoserine ⇌ L-Glutamate + 3-Phosphonooxypyruvate  (cytosol)
   Genes: 1590_._331_._peg_._12

8. D-Glycerate:NADP+ 2-oxidoreductase, EC 1.1.1.79, 1.1.1.81
   NADP + Glycerate ⇌ NADPH + H+ + Hydroxypyruvate  (cytosol)
   Genes: 1590_._331_._peg_._1492 or 1590_._331_._peg_._1492

9. D-Glycerate:NAD+ 2-oxidoreductase, EC 1.1.1.26, 1.1.1.29, 1.1.1.81
   NAD + Glycerate ⇌ NADH + H+ + Hydroxypyruvate  (cytosol)
   Genes: 1590_._331_._peg_._1492 or 1590_._331_._peg_._1492 or 1590_._331_._peg_._1492

10. ATP:L-homoserine O-phosphotransferase, EC 2.7.1.39
   ATP + L-Homoserine ⇌ ADP + H+ + O-Phospho-L-homoserine  (cytosol)
   Genes: 1590_._331_._peg_._2058

11. O-phospho-L-homoserine phosphate-lyase (adding water;L-threonine-forming), EC 4.2.3.1, 4.2.99.2
   H2O + O-Phospho-L-homoserine → Phosphate + L-Threonine  (cytosol)
   Genes: 1590_._331_._peg_._2720

12. L-Arginine:glycine amidinotransferase, EC 2.1.4.1
   Glycine + L-Arginine ⇌ Ornithine + Glycocyamine  (cytosol)
   Genes: 1590_._331_._peg_._251 or 1590_._331_._peg_._313

13. rxn12191, EC 1.1.1.-, 1.1.1.1
   NADP + Choline ⇌ NADPH + H+ + Betaine aldehyde  (cytosol)
   Genes: 1590_._331_._peg_._1155 or 1590_._331_._peg_._1822 or 1590_._331_._peg_._209 or 1590_._331_._peg_._2629 or 1590_._331_._peg_._661

14. choline dehydrogenase, EC 1.1.1.1
   NAD + Choline ⇌ NADH + H+ + Betaine aldehyde  (cytosol)
   Genes: 1590_._331_._peg_._1155 or 1590_._331_._peg_._1822 or 1590_._331_._peg_._209 or 1590_._331_._peg_._2629 or 1590_._331_._peg_._661

15. L-cystathionine cysteine-lyase (deaminating; 2-oxobutanoate-forming), EC 4.4.1.1
   H2O + Cystathionine → NH3 + L-Cysteine + 2-Oxobutyrate  (cytosol)
   Genes: 1590_._331_._peg_._1894

16. L-serine hydro-lyase (adding hydrogen sulfide, L-cysteine-forming), EC 4.2.1.22
   L-Serine + H+ + H2S ⇌ H2O + L-Cysteine  (cytosol)
   Genes: 1590_._331_._peg_._1893

17. D-serine ammonia-lyase, EC 4.3.1.18
   D-Serine → NH3 + Pyruvate  (cytosol)
   Genes: 1590_._331_._peg_._2736

18. L-serine ammonia-lyase, EC 4.2.1.13, 4.3.1.17, 4.3.1.19
   L-Serine → NH3 + Pyruvate  (cytosol)
   Genes: 1590_._331_._peg_._2295 and 1590_._331_._peg_._2296

19. 5,10-Methylenetetrahydrofolate:glycine hydroxymethyltransferase, EC 2.1.2.1
   H2O + Glycine + 5-10-Methylenetetrahydrofolate ⇌ L-Serine + Tetrahydrofolate  (cytosol)
   Genes: 1590_._331_._peg_._1727

20. L-serine hydro-lyase [adding 1-C-(indol-3-yl)glycerol 3-phosphate; L-tryptophan and glyceraldehyde-3-phosphate-forming], EC 4.2.1.20
   L-Serine + Indoleglycerol phosphate → H2O + L-Tryptophan + Glyceraldehyde3-phosphate  (cytosol)
   Genes: 1590_._331_._peg_._656 and 1590_._331_._peg_._657

21. S-aminomethyldihydrolipoylprotein:(6S)-tetrahydrofolate aminomethyltransferase (ammonia-forming), EC 2.1.2.10
   Tetrahydrofolate + S-Aminomethyldihydrolipoylprotein → NH3 + 5-10-Methylenetetrahydrofolate + Dihydrolipolprotein  (cytosol)
   Genes: 1590_._331_._peg_._3070

Genes: 1590_._331_._peg_._2295, 1590_._331_._peg_._2296, 1590_._331_._peg_._1670, 1590_._331_._peg_._2393, 1590_._331_._peg_._2820, 1590_._331_._peg_._2347, 1590_._331_._peg_._1727, 1590_._331_._peg_._2059, 1590_._331_._peg_._2897, 1590_._331_._peg_._2924, 1590_._331_._peg_._1492, 1590_._331_._peg_._2058, 1590_._331_._peg_._251, 1590_._331_._peg_._313, 1590_._331_._peg_._1155, 1590_._331_._peg_._1822, 1590_._331_._peg_._209, 1590_._331_._peg_._2629, 1590_._331_._peg_._661, 1590_._331_._peg_._2720, 1590_._331_._peg_._1893, 1590_._331_._peg_._13, 1590_._331_._peg_._2748, 1590_._331_._peg_._3070, 1590_._331_._peg_._1894, 1590_._331_._peg_._2736, 1590_._331_._peg_._656, 1590_._331_._peg_._657, 1590_._331_._peg_._12

Subsystem: Glycine, serine and threonine metabolism